One subsystem of bin_024 (David-Lee86/min-com-choc), a genome-scale metabolic model of an organism or community that the file does not name: 5 reactions and 2 genes.

reaction | equation | compartment | EC | gene rule | PMID
FPGS | a tetrahydrofolate + L-glutamate + ATP => a tetrahydrofolate + ADP + phosphate | cytosol | - | (bin_024_contig64_1252_1866_+) or (bin_024_contig64_619_1191_+) | -
Formate:tetrahydrofolate ligase (ADP-forming) | a tetrahydrofolate + ATP + formate => an N10-formyltetrahydrofolate + ADP + phosphate | cytosol | - | - | -
FORMYLTHFGLUSYNTH-RXN | an N10-formyltetrahydrofolate + L-glutamate + ATP => an N10-formyltetrahydrofolate + ADP + phosphate | cytosol | - | (bin_024_contig64_1252_1866_+) or (bin_024_contig64_619_1191_+) | -
5,10-Methylenetetrahydrofolate:glycine hydroxymethyltransferase | L-serine + a tetrahydrofolate <=> glycine + a 5,10-methylenetetrahydrofolate + H2O | cytosol | - | - | -
RXN0-2921 | a 5,10-methylenetetrahydrofolate + L-glutamate + ATP => a 5,10-methylenetetrahydrofolate + ADP + phosphate | cytosol | - | (bin_024_contig64_1252_1866_+) or (bin_024_contig64_619_1191_+) | -

Subsystem: folate polyglutamylation